Butanoate metabolism in an organism or community that the file does not name
Subsystem of SRR9205553.asm1 (Gibbons-Lab/2021_microbiome_course_data), a genome-scale metabolic model of an organism or community that the file does not name. It holds 17 reactions and 18 genes.
The model file names no subsystems; reactions are grouped by the subsystem or pathway that their identifiers have in BiGG, VMH, KEGG or MetaCyc, so a group may be only a fragment of its pathway.

1. AAAN
   Acetaldehyde + Acetyl-CoA + H+ + NADH <=> S-acetoin + CoA + NAD+  (cytosol)
   Genes: k141_103_365 and k141_20_32

2. Alcohol dehydrogenase (butanol) NADP depnedent, EC 1.1.1.-, 1.1.1.1, 1.1.1.188, 1.1.1.2, 1.1.1.21
   Butanol + NADP+ => Butanal + H+ + NADPH  (cytosol)
   Genes: k141_59_419
   KEGG R03545; MetaNetX MNXR95729

3. Butanol synthase, EC 1.1.1.-
   Butanal + H+ + NADH <=> 1-Butanol + NAD+  (cytosol)
   Genes: k141_32_163 or k141_36_89 or k141_59_419 or k141_76_25
   Rhea 33199, 33200; KEGG R03544; MetaNetX MNXR95728

4. Butanol synthase (NADPH), EC 1.1.1.-, 1.1.1.1, 1.1.1.188, 1.1.1.2, 1.1.1.21
   Butanal + H+ + NADPH => 1-Butanol + NADP+  (cytosol)
   Genes: k141_59_419
   KEGG R03545; MetaNetX MNXR95729

5. 3-HYDROXYBUTYRATE-DEHYDROGENASE-RXN, EC 1.1.1.30
   (R)-3-Hydroxybutanoate + NAD+ <=> Acetoacetate + H+ + NADH  (cytosol)
   Genes: k141_102_14 or k141_103_407
   Rhea 20521, 20522; KEGG R01361; MetaNetX MNXR96232

6. R R  butanediol dehydrogenase, EC 1.1.1.4
   R R 2 3 Butanediol + NAD+ <=> R Acetoin + H+ + NADH  (cytosol)
   Genes: k141_14_17 or k141_14_89 or k141_59_237
   MetaNetX MNXR96327

7. Acetoin dehydrogenase, EC 1.1.1.303
   R Acetoin + NAD+ => Diacetyl + H+ + NADH  (cytosol)
   Genes: k141_102_14
   Rhea 22900, 22901; KEGG R02855; MetaNetX MNXR95419

8. ACTD_1
   Diacetyl + NADH + H+ => R Acetoin + NAD+  (cytosol)
   Genes: k141_59_433

9. Acetoin dehydrogenase
   R Acetoin + NADP+ => Diacetyl + H+ + NADPH  (cytosol)
   Genes: k141_102_14
   KEGG R02856; MetaNetX MNXR95421

10. SAOR
   Diacetyl + NADH + H+ => S-acetoin + NAD+  (cytosol)
   Genes: k141_59_433

11. Butyrate kinase, EC 2.7.2.7
   ATP + Butyrate (n-C4:0) <=> ADP + Butanoyl phosphate  (cytosol)
   Genes: k141_1_77
   MetaNetX MNXR96349

12. Phosphate butyryltransferase, EC 2.3.1.19
   Butanoyl-CoA + Phosphate <=> Butanoyl phosphate + CoA  (cytosol)
   Genes: k141_1_76 or k141_59_312
   Rhea 20892, 20893; KEGG R01174; MetaNetX MNXR102390

13. HCO3 equilibration reaction, EC 4.2.1.1
   CO2 + H2O <=> H+ + Bicarbonate  (cytosol)
   Genes: k141_103_352 or k141_117_48 (can also be spontaneous)
   Rhea 10748, 10749; KEGG R00132, R10092; MetaNetX MNXR100482

14. T2ECR
   Crotonoyl-CoA + H+ + NADPH => Butanoyl-CoA + NADP+  (cytosol)
   Genes: k141_95_24

15. BNOCA
   Butanoyl-CoA + H+ + NADPH => Butanal + CoA + NADP+  (cytosol)
   Genes: k141_59_419

16. Butyryl-coA reductase (NADH), EC 1.2.1.10, 1.2.1.57, 1.2.1.87
   Butanoyl-CoA + H+ + NADH => Butanal + CoA + NAD+  (cytosol)
   Genes: k141_59_419
   Rhea 22968, 22969; KEGG R01172; MetaNetX MNXR96320

17. VACOAI_2
   4 H+ + Vinylacetyl-CoA <=> Crotonyl-CoA  (cytosol)